Pyruvate metabolism in Yarrowia lipolytica
Subsystem of Genome-scale model of Yarrowia lipolytica W29 (yhong075-sketch/iyali26_gem), a genome-scale metabolic model of Yarrowia lipolytica. It holds 14 reactions and 20 genes.

1. acetyl-CoA C-acetyltransferase (R82), EC 2.3.1.9
   2 acetyl-CoA <=> CoA + acetoacetyl-CoA  (cytoplasm)
   Genes: YALI1_B11532g [YALI1B11532g]

2. acetyl-CoA C-acetyltransferase (R83), EC 2.3.1.9
   2 acetyl-CoA <=> CoA + acetoacetyl-CoA  (mitochondria)
   Genes: COBRAProtein84 [YALI1E13899g]

3. acetyl-CoA hydrolase (R89), EC 3.1.2.1
   H2O + acetyl-CoA => CoA + acetate  (mitochondria)
   Genes: COBRAProtein87 [YALI1E36437g]

4. hydroxyacylglutathione hydrolase (R406), EC 3.1.2.6
   H2O + (R)-S-lactoylglutathione => (R)-lactate + glutathione  (mitochondria)
   Genes: YALI1_D08946g [YALI1D08946g]

5. (R)-lactate:ferricytochrome-c 2-oxidoreductase (R2), EC 1.1.2.4
   2 ferricytochrome c + (R)-lactate => 2 ferrocytochrome c + pyruvate + 2 H+_p+1  (mitochondria)
   Genes: YALI1_E03870g [YALI1E03870g] and COBRAProtein2 [YALI1D11769g]

6. malic enzyme (NADP) (R538), EC 1.1.1.42, 1.1.1.38, 1.1.1.39, 1.1.1.40
   NAD + (S)-malate => pyruvate + NADH + CO2  (mitochondria)
   Genes: COBRAProtein484 [YALI1E22303g]

7. (S)-Lactate:ferricytochrome-c 2-oxidoreductase (R2086), EC 1.1.2.3
   2 ferricytochrome c + (S)-lactate => 2 ferrocytochrome c + pyruvate + 2 H+_p+1  (mitochondria)
   Genes: YALI1_E25400g [YALI1E25400g]

8. (R)-lactate:ferricytochrome-c 2-oxidoreductase (R1), EC 1.1.2.4
   (R)-lactate [cytoplasm] + 2 ferricytochrome c [mitochondria] => 2 ferrocytochrome c [mitochondria] + pyruvate [cytoplasm] + 2 H+_p+1 [cytoplasm]
   Genes: (COBRAProtein2 [YALI1D11769g] and YALI1_E03870g [YALI1E03870g]) or YALI1_C08548g [YALI1C08548g]

9. L-lactaldehyde:NADP+ 1-oxidoreductase (R510), EC 1.2.1.49, 1.1.1.21, 1.1.1.283
   H+_p+1 + NADPH + methylglyoxal => NADP(+)_C21H28N7O17P3 + (S)-lactaldehyde  (cytoplasm)
   Genes: YALI1_D09870g [YALI1D09870g] or YALI1_D09034g [YALI1D09034g] or YALI1_D15398g [YALI1D15398g] or YALI1_F12666g [YALI1F12666g] or YALI1_F32287g [YALI1F32287g] or YALI1_C28263g [YALI1C28263g] or YALI1_D11256g [YALI1D11256g] or YALI1_D14453g [YALI1D14453g] or YALI1_F12649g [YALI1F12649g]

10. lactaldehyde dehydrogenase (R517), EC 1.2.1.22, 1.2.1.21, 1.2.1.3, 1.2.1.-
   H2O + NAD + (S)-lactaldehyde => (S)-lactate + NADH  (cytoplasm)

11. (S)-lactate:ferricytochrome-c 2-oxidoreductase (R3), EC 1.1.2.3, 1.1.2.4
   2 ferricytochrome c [mitochondria] + (S)-lactate [cytoplasm] => 2 ferrocytochrome c [mitochondria] + pyruvate [cytoplasm] + 2 H+_p+1 [cytoplasm]
   Genes: YALI1_E03870g [YALI1E03870g] and COBRAProtein2 [YALI1D11769g]

12. pyruvate decarboxylase (R691), EC 4.1.1.1
   pyruvate => CO2 + acetaldehyde  (cytoplasm)
   Genes: YALI1_D12832g [YALI1D12832g]

13. hydroxyacylglutathione hydrolase (R405), EC 3.1.2.6
   H2O + (R)-S-lactoylglutathione => (R)-lactate + glutathione  (cytoplasm)
   Genes: YALI1_D08946g [YALI1D08946g]

14. lactoylglutathione lyase (R518), EC 4.4.1.5
   methylglyoxal + glutathione => (R)-S-lactoylglutathione  (cytoplasm)
   Genes: COBRAProtein473 [YALI1E28631g]